Fatty acid biosynthesis in Chlorobaculum parvum NCIB 8327
Subsystem of KBase model GCF_000020505.1, a genome-scale metabolic model of Chlorobaculum parvum NCIB 8327. It holds 30 reactions and 11 genes.
The model file names no subsystems; reactions are grouped by the subsystem or pathway that their identifiers have in BiGG, VMH, KEGG or MetaCyc, so a group may be only a fragment of its pathway.

1. biotin-carboxyl-carrier-protein:carbon-dioxide ligase (ADP-forming) (rxn06672_c0), EC 6.3.4.14
   ATP + H2CO3 + Holo-[carboxylase] ⇌ ADP + Phosphate + H+ + Carboxybiotin-carboxyl-carrier protein  (cytosol)
   Genes: CPAR_RS10215 and CPAR_RS09535 and CPAR_RS09530

2. Dodecanoyl-[acyl-carrier protein]:malonyl-CoA C-acyltransferase(decarboxylating, oxoacyl- and enoyl-reducing) (rxn05324_c0), EC 1.3.1.9, 2.3.1.86
   NADH + 2 H+ + (2E)-Dodecenoyl-[acp] → NAD + Dodecanoyl-ACP  (cytosol)
   Genes: CPAR_RS08540

3. dodecanoyl-[acyl-carrier-protein]:malonyl-[acyl-carrier-protein] C-acyltransferase (decarboxylating) (rxn05345_c0), EC 2.3.1.179, 2.3.1.180, 2.3.1.41
   Dodecanoyl-ACP + Malonyl-acyl-carrierprotein- → CO2 + 3-oxotetradecanoyl-acp + ACP  (cytosol)
   Genes: CPAR_RS04475 and CPAR_RS00700 and CPAR_RS00680

4. (3R)-3-Hydroxytetradecanoyl-[acyl-carrier-protein]:NADP+ oxidoreductase (rxn05342_c0), EC 1.1.1.100, 2.3.1.85, 2.3.1.86
   NADP + HMA ⇌ NADPH + 3-oxotetradecanoyl-acp  (cytosol)
   Genes: CPAR_RS00690

5. [Acyl-carrier-protein] acetyltransferase (rxn05458_c0)
   CoA + H+ + hexadecanoyl-acp ⇌ Palmitoyl-CoA + ACP  (cytosol)
   Genes: CPAR_RS00695

6. Malonyl-CoA:[acyl-carrier-protein] S-malonyltransferase (rxn05465_c0), EC 2.3.1.39, 2.3.1.85, 2.3.1.86
   H+ + Malonyl-CoA + ACP ⇌ CoA + Malonyl-acyl-carrierprotein-  (cytosol)
   Genes: CPAR_RS00695

7. butyryl-[acyl-carrier protein]:malonyl-[acyl-carrier-protein] C-acyltransferase (decarboxylating) (rxn05346_c0), EC 2.3.1.179, 2.3.1.180, 2.3.1.41
   Butyryl-ACP + Malonyl-acyl-carrierprotein- → CO2 + 3-Oxohexanoyl-[acp] + ACP  (cytosol)
   Genes: CPAR_RS04475 and CPAR_RS00700 and CPAR_RS00680

8. (3R)-3-Hydroxyhexanoyl-[acyl-carrier-protein]:NADP+ oxidoreductase (rxn05337_c0), EC 1.1.1.100, 2.3.1.85, 2.3.1.86
   NADP + D-3-Hydroxyhexanoyl-[acp] ⇌ NADPH + 3-Oxohexanoyl-[acp]  (cytosol)
   Genes: CPAR_RS00690

9. acetyl-CoA:[acyl-carrier-protein] S-acetyltransferase (rxn05349_c0), EC 2.3.1.179, 2.3.1.180, 2.3.1.38
   Acetyl-CoA + ACP ⇌ CoA + Acetyl-ACP  (cytosol)
   Genes: CPAR_RS04475 and CPAR_RS00680 and CPAR_RS00700

10. Acyl-[acyl-carrier-protein]:malonyl-[acyl-carrier-protein] C-acyltransferase (decarboxylating) (rxn05347_c0), EC 2.3.1.179, 2.3.1.180, 2.3.1.41
   Malonyl-acyl-carrierprotein- + Acetyl-ACP → CO2 + Acetoacetyl-ACP + ACP  (cytosol)
   Genes: CPAR_RS04475 and CPAR_RS00680 and CPAR_RS00700

11. (3R)-3-Hydroxybutanoyl-[acyl-carrier protein]:NADP+ oxidoreductase (rxn05339_c0), EC 1.1.1.100, 2.3.1.85, 2.3.1.86
   NADP + (R)-3-Hydroxybutanoyl-[acyl-carrier protein] ⇌ NADPH + Acetoacetyl-ACP  (cytosol)
   Genes: CPAR_RS00690

12. fatty-acyl-ACP synthase (n-C14:0ACP), mitochondrial (rxn09436_c0)
   H2O + 2 NADP + CO2 + Myristoyl-ACP + ACP → 2 NADPH + 2 H+ + Dodecanoyl-ACP + Malonyl-acyl-carrierprotein-  (cytosol)

13. hexanoyl-[acyl-carrier protein]:malonyl-[acyl-carrier-protein] C-acyltransferase (decarboxylating) (rxn05350_c0), EC 2.3.1.179, 2.3.1.180, 2.3.1.41
   H+ + Hexanoyl-ACP + Malonyl-acyl-carrierprotein- → CO2 + 3-oxooctanoyl-acp + ACP  (cytosol)
   Genes: CPAR_RS04475 and CPAR_RS00700 and CPAR_RS00680

14. (3R)-3-Hydroxyoctanoyl-[acyl-carrier-protein]:NADP+ oxidoreductase (rxn05341_c0), EC 1.1.1.100, 2.3.1.85, 2.3.1.86
   NADP + (R)-3-Hydroxyoctanoyl-[acyl-carrier protein] ⇌ NADPH + H+ + 3-oxooctanoyl-acp  (cytosol)
   Genes: CPAR_RS00690

15. Decanoyl-[acyl-carrier protein]:malonyl-[acyl-carrier-protein] C-acyltransferase (decarboxylating) (rxn05348_c0), EC 2.3.1.179, 2.3.1.180, 2.3.1.41
   Decanoyl-ACP + Malonyl-acyl-carrierprotein- → CO2 + 3-oxododecanoyl-acp + ACP  (cytosol)
   Genes: CPAR_RS04475 and CPAR_RS00680 and CPAR_RS00700

16. (3R)-3-Hydroxydodecanoyl-[acyl-carrier-protein]:NADP+ oxidoreductase (rxn05340_c0), EC 1.1.1.100, 2.3.1.85, 2.3.1.86
   NADP + D-3-Hydroxydodecanoyl-[acp] ⇌ NADPH + 3-oxododecanoyl-acp  (cytosol)
   Genes: CPAR_RS00690

17. Tetradecanoyl-[acyl-carrier protein]:malonyl-[acyl-carrier-protein] C-acyltransferase (decarboxylating) (rxn05344_c0), EC 2.3.1.179, 2.3.1.180, 2.3.1.41
   Myristoyl-ACP + Malonyl-acyl-carrierprotein- → CO2 + 3-oxohexadecanoyl-acp + ACP  (cytosol)
   Genes: CPAR_RS04475 and CPAR_RS00680 and CPAR_RS00700

18. (3R)-3-Hydroxypalmitoyl-[acyl-carrier-protein]:NADP+ oxidoreductase (rxn05336_c0), EC 1.1.1.100, 2.3.1.85, 2.3.1.86
   NADP + R-3-hydroxypalmitoyl-acyl-carrierprotein- ⇌ NADPH + 3-oxohexadecanoyl-acp  (cytosol)
   Genes: CPAR_RS00690

19. Octanoyl-[acyl-carrier protein]:malonyl-[acyl-carrier-protein] C-acyltransferase (decarboxylating) (rxn05343_c0), EC 2.3.1.179, 2.3.1.180, 2.3.1.41
   Octanoyl-ACP + Malonyl-acyl-carrierprotein- → CO2 + 3-oxodecanoyl-acp + ACP  (cytosol)
   Genes: CPAR_RS04475 and CPAR_RS00680 and CPAR_RS00700

20. (3R)-3-Hydroxydecanoyl-[acyl-carrier-protein]:NADP+ oxidoreductase (rxn05338_c0), EC 1.1.1.100, 2.3.1.85, 2.3.1.86
   NADP + (R)-3-Hydroxydecanoyl-[acyl-carrier protein] ⇌ NADPH + H+ + 3-oxodecanoyl-acp  (cytosol)
   Genes: CPAR_RS00690

21. Decanoyl-[acyl-carrier protein]:malonyl-CoA C-acyltransferase(decarboxylating, oxoacyl- and enoyl-reducing) (rxn05327_c0), EC 1.3.1.9, 2.3.1.86
   NADH + 2 H+ + (2E)-Decenoyl-[acp] → NAD + Decanoyl-ACP  (cytosol)
   Genes: CPAR_RS08540

22. Butyryl-[acyl-carrier protein]:malonyl-CoA C-acyltransferase(decarboxylating, oxoacyl- and enoyl-reducing) (rxn05322_c0), EC 1.3.1.9, 2.3.1.86
   NADH + 2 H+ + But-2-enoyl-[acyl-carrier protein] → NAD + Butyryl-ACP  (cytosol)
   Genes: CPAR_RS08540

23. rxn07579 (rxn07579_c0), EC 1.3.1.-, 1.3.1.9
   NADH + H+ + (2E)-Octadecenoyl-[acp] ⇌ NAD + Stearoyl-[acyl-carrier protein]  (cytosol)
   Genes: CPAR_RS08540

24. fatty-acid--CoA ligase (hexadecenoate), peroxisomal (rxn09450_c0)
   ATP + CoA + hexadecenoate → PPi + AMP + Hexadecenoyl-CoA  (cytosol)
   Genes: CPAR_RS10180 and CPAR_RS05610

25. Octanoyl-[acyl-carrier protein]:malonyl-CoA C-acyltransferase(decarboxylating, oxoacyl- and enoyl-reducing) (rxn05325_c0), EC 1.3.1.9, 2.3.1.86
   NADH + H+ + (2E)-Octenoyl-[acp] → NAD + Octanoyl-ACP  (cytosol)
   Genes: CPAR_RS08540

26. Palmitate:CoA ligase (AMP-forming) (rxn00947_c0), EC 6.2.1.3
   ATP + CoA + Palmitate → PPi + AMP + H+ + Palmitoyl-CoA  (cytosol)
   Genes: CPAR_RS05610 and CPAR_RS10180

27. Hexadecanoyl-[acyl-carrier protein]:malonyl-CoA C-acyltransferase(decarboxylating, oxoacyl- and enoyl-reducing) (rxn05328_c0), EC 1.3.1.9, 2.3.1.86
   NADH + H+ + (2E)-Hexadecenoyl-[acp] → NAD + hexadecanoyl-acp  (cytosol)
   Genes: CPAR_RS08540

28. Tetradecanoyl-[acyl-carrier protein]:malonyl-CoA C-acyltransferase(decarboxylating, oxoacyl- and enoyl-reducing) (rxn05323_c0), EC 1.3.1.9, 2.3.1.86
   NADH + 2 H+ + (2E)-Tetradecenoyl-[acp] → NAD + Myristoyl-ACP  (cytosol)
   Genes: CPAR_RS08540

29. Hexanoyl-[acyl-carrier protein]:malonyl-CoA C-acyltransferase(decarboxylating, oxoacyl- and enoyl-reducing) (rxn05326_c0), EC 1.3.1.9, 2.3.1.86
   NADH + H+ + (2E)-Hexenoyl-[acp] → NAD + Hexanoyl-ACP  (cytosol)
   Genes: CPAR_RS08540

30. Myristicoyl-CoA desaturase (n-C14:0CoA -> n-C14:1CoA) (rxn09460_c0)
   2 H2O + NADP + Tetradecenoyl-CoA → NADPH + O2 + 2 H+ + Myristoyl-CoA  (cytosol)

Genes: CPAR_RS04475, CPAR_RS00700, CPAR_RS00680, CPAR_RS10215, CPAR_RS09535, CPAR_RS09530, CPAR_RS08540, CPAR_RS00695, CPAR_RS00690, CPAR_RS10180, CPAR_RS05610